One subsystem of 47770.632 (emmamglass/ProbioticsAndWomensHealth), a genome-scale metabolic model of Lactobacillus crispatus: 13 reactions and 15 genes.
The model file names no subsystems; reactions are grouped by the subsystem or pathway that their identifiers have in BiGG, VMH, KEGG or MetaCyc, so a group may be only a fragment of its pathway.
Gene identifiers with a prefix, such as oar:OA238_c34120, appear to be sequence matches in KEGG and can belong to other species.

1. Creatine amidinohydrolase, EC 3.5.3.3
   Creatine + H2O -> Urea + Sarcosine  (cytosol)
   Genes: oar:OA238_c34120

2. R09800, EC 3.5.4.44
   Ectoine + H2O <-> (2S)-2-acetamido-4-aminobutanoate  (cytosol)
   Genes: nvr:FEJ81_04025 or bbev:BBEV_1548

3. Aspartate Kinase, EC 2.7.2.4
   ATP + L-Aspartate <-> ADP + 4-Phospho-L-aspartate  (cytosol)
   Genes: lcr:LCRIS_00873 or lcr:LCRIS_01234

4. Aspartate-Semialdehyde Dehydrogenase, EC 1.2.1.11
   4-Phospho-L-aspartate + NADPH + H+ <-> L-Aspartate4-semialdehyde + NADP + Phosphate  (cytosol)
   Genes: lcr:LCRIS_00880 or kci:CKCE_0405

5. Homoserine Dehydrogenase, EC 1.1.1.3
   NAD + L-Homoserine <-> NADH + H+ + L-Aspartate4-semialdehyde  (cytosol)
   Genes: lcr:LCRIS_01232

6. Homoserine Dehydrogenase, EC 1.1.1.3
   NADP + L-Homoserine <-> NADPH + H+ + L-Aspartate4-semialdehyde  (cytosol)
   Genes: lcr:LCRIS_01232

7. ATP:L-homoserine O-phosphotransferase, EC 2.7.1.39
   L-Homoserine + ATP -> O-Phospho-L-homoserine + ADP + H+  (cytosol)
   Genes: lcr:LCRIS_01231

8. O-Phospho-L-homoserine phospho-lyase (adding water), EC 4.2.3.1, 4.2.99.2
   H2O + O-Phospho-L-homoserine -> L-Threonine + Phosphate  (cytosol)
   Genes: lcr:LCRIS_01233

9. L-Threonine Acetaldehyde-Lyase (Glycine-Forming), EC 4.1.2.5
   L-Threonine <-> Glycine + Acetaldehyde  (cytosol)

10. 5,10-Methylenetetrahydrofolate:glycine hydroxymethyltransferase, EC 2.1.2.1
   L-Serine + Tetrahydrofolate <-> H2O + Glycine + 5-10-Methylenetetrahydrofolate  (cytosol)
   Genes: lcr:LCRIS_00264

11. D-Glycerate Dehydrogenase, EC 1.1.1.26, 1.1.1.29, 1.1.1.81
   Glycerate + NAD <-> Hydroxypyruvate + NADH + H+  (cytosol)
   Genes: lcr:LCRIS_00993

12. L-O-Phosphoserine phosphohydrolase, EC 3.1.3.3
   phosphoserine + H2O -> Phosphate + L-Serine  (cytosol)
   Genes: cad:Curi_c14320

13. L-Serine Ammonia-Lyase, EC 4.2.1.13, 4.3.1.17, 4.3.1.19
   L-Serine -> NH3 + Pyruvate  (cytosol)
   Genes: lcr:LCRIS_01380 or lcr:LCRIS_01381

Subsystem: Glycine, serine and threonine metabolism